# Nucleotide metabolism - Pseudomonas sp. HN11
KEGG pathway pshn01232
Organism: Pseudomonas sp. HN11 (Prokaryotes > Bacteria > other Gammaproteobacteria > Pseudomonas)
Projected from a reference pathway through KEGG orthologs, so not all of it need apply to this organism.
Only part of this genome's gene assignments is listed here.
Class: Pathway map

## Pyrimidine ribonucleotide biosynthesis, UMP => UDP/UTP,CDP/CTP (module M00052, complete in this genome)
Step 1: UMP <=> UDP. ATP + UMP <=> ADP + UDP (R00158, EC 2.7.4.22). Catalysed by uridylate kinase: pyrH (LVW35_06155).
Step 2: UDP <=> UTP. ATP + UDP <=> ADP + UTP (R00156, EC 2.7.4.6). Catalysed by nucleoside-diphosphate kinase: ndk (LVW35_23605).
Step 3: UTP => CTP. ATP + UTP + Ammonia <=> ADP + Orthophosphate + CTP (R00571, EC 6.3.4.2). Catalysed by CTP synthase: LVW35_06235. Alternatively: ATP + UTP + L-Glutamine + H2O <=> ADP + Orthophosphate + CTP + L-Glutamate (R00573, EC 6.3.4.2). Catalysed by CTP synthase: LVW35_06235.
Step 4: CTP <=> CDP. ATP + CDP <=> ADP + CTP (R00570, EC 2.7.4.6). Catalysed by nucleoside-diphosphate kinase: ndk.

## Adenine ribonucleotide biosynthesis, IMP => ADP,ATP (module M00049, complete in this genome)
Step 1: IMP => N6-(1,2-Dicarboxyethyl)-AMP. Reaction R01135.
Step 2: N6-(1,2-Dicarboxyethyl)-AMP => AMP. N6-(1,2-Dicarboxyethyl)-AMP <=> Fumarate + AMP (R01083, EC 4.3.2.2). Catalysed by adenylosuccinate lyase: purB (LVW35_16720).
Step 3: AMP <=> ADP. Reaction R00127 or R00333.
Step 4: ADP <=> ATP. ATP + NDP <=> ADP + Nucleoside triphosphate (R00331, EC 2.7.4.6). Catalysed by nucleoside-diphosphate kinase: ndk.

## Deoxyribonucleotide biosynthesis, ADP/GDP/CDP/UDP => dATP/dGTP/dCTP/dUTP (module M00053, partly present)
Step 1: ADP => dADP. Reaction R02017.
Step 2: dADP <=> dATP. ATP + dADP <=> ADP + dATP (R01137, EC 2.7.4.6). Catalysed by nucleoside-diphosphate kinase: ndk.
Step 3: New starting compound: GDP => dGDP. Reaction R02019.
Step 4: dGDP <=> dGTP. ATP + dGDP <=> ADP + dGTP (R01857, EC 2.7.4.6). Catalysed by nucleoside-diphosphate kinase: ndk.
Step 5: New starting compound: CDP => dCDP. Reaction R02024.
Step 6: dCDP <=> dCTP. ATP + dCDP <=> ADP + dCTP (R02326, EC 2.7.4.6). Catalysed by nucleoside-diphosphate kinase: ndk.
Step 7: New starting compound: UDP <=> dUDP. Reaction R02018.
Step 8: dUDP <=> dUTP. ATP + dUDP <=> ADP + dUTP (R02331, EC 2.7.4.6). Catalysed by nucleoside-diphosphate kinase: ndk.

## Pyrimidine deoxyribonucleotide biosynthesis, UDP => dTTP (module M00938, partly present)
Step 1: UDP <=> dUDP. Reaction R02018.
Step 2: dUDP <=> dUTP. Reaction R02331 (ndk), as in step 8 of module M00053.
Step 3: dUTP => dUMP. dUTP + H2O <=> dUMP + Diphosphate (R02100, EC 3.6.1.23). Catalysed by dUTP diphosphatase: dut (LVW35_28120).
Step 4: dUMP => dTMP. Reaction R02101 or R06613.
Step 5: dTMP => dTDP. ATP + dTMP <=> ADP + dTDP (R02094, EC 2.7.4.9). Catalysed by dTMP kinase: tmk (LVW35_21795).
Step 6: dTDP <=> dTTP. ATP + dTDP <=> ADP + dTTP (R02093, EC 2.7.4.6). Catalysed by nucleoside-diphosphate kinase: ndk.

## Guanine ribonucleotide biosynthesis, IMP => GDP,GTP (module M00050, partly present)
Step 1: IMP => Xanthosine 5'-phosphate. Reaction R01130.
Step 2: Xanthosine 5'-phosphate => GMP. ATP + Xanthosine 5'-phosphate + Ammonia <=> AMP + Diphosphate + GMP (R01230, EC 6.3.5.2). Catalysed by GMP synthase (glutamine-hydrolysing): guaA (LVW35_23510). Alternatively: ATP + Xanthosine 5'-phosphate + L-Glutamine + H2O <=> AMP + Diphosphate + GMP + L-Glutamate (R01231, EC 6.3.5.2). Catalysed by GMP synthase (glutamine-hydrolysing): guaA.
Step 3: GMP <=> GDP. Reaction R00332.
Step 4: GDP <=> GTP. ATP + GDP <=> ADP + GTP (R00330, EC 2.7.4.6). Catalysed by nucleoside-diphosphate kinase: ndk.

## Guanine ribonucleotide degradation, GMP => Urate (module M00959, partly present)
Step 1: GMP => Guanosine. GMP + H2O <=> Guanosine + Orthophosphate (R01227, EC 3.1.3.5, 3.1.3.-). Catalysed by 5'/3'-nucleotidase: surE (LVW35_06285); GMP/IMP 5'-nucleotidase: yrfG (LVW35_01270).
Step 2: Guanosine <=> Guanine. Reaction R02147.
Step 3: Guanine => Xanthine. Guanine + H2O <=> Xanthine + Ammonia (R01676, EC 3.5.4.3). Catalysed by guanine deaminase: guaD (LVW35_21280).
Step 4: Xanthine => Urate. Xanthine + NAD+ + H2O <=> Urate + NADH + H+ (R02103, EC 1.17.1.4). Catalysed by xanthine dehydrogenase YagS FAD-binding subunit: LVW35_24795.

## Further reactions
  IMP => Inosine. IMP + H2O <=> Inosine + Orthophosphate (R01126, EC 3.1.3.5, 3.1.3.-). Catalysed by 5'/3'-nucleotidase: surE; GMP/IMP 5'-nucleotidase: yrfG.
  AMP => Adenosine. AMP + H2O <=> Adenosine + Orthophosphate (R00183, EC 3.1.3.5). Catalysed by 5'/3'-nucleotidase: surE.
  Hypoxanthine => Xanthine. Hypoxanthine + NAD+ + H2O <=> Xanthine + NADH + H+ (R01768, EC 1.17.1.4). Catalysed by xanthine dehydrogenase YagS FAD-binding subunit: LVW35_24795.
  AMP => Adenine. AMP + H2O <=> Adenine + D-Ribose 5-phosphate (R00182, EC 3.2.2.4). Catalysed by AMP nucleosidase: amn (LVW35_25035).
  Adenine <=> AMP. AMP + Diphosphate <=> Adenine + 5-Phospho-alpha-D-ribose 1-diphosphate (R00190, EC 2.4.2.7). Catalysed by adenine phosphoribosyltransferase: LVW35_21175.
  dGMP => Deoxyguanosine. dGMP + H2O <=> Deoxyguanosine + Orthophosphate (R01968, EC 3.1.3.5). Catalysed by 5'/3'-nucleotidase: surE.
  Uracil => UMP. UMP + Diphosphate <=> Uracil + 5-Phospho-alpha-D-ribose 1-diphosphate (R00966, EC 2.4.2.9). Catalysed by uracil phosphoribosyltransferase: upp (LVW35_04465); pyrimidine operon attenuation protein / uracil phosphoribosyltransferase: pyrR (LVW35_26915).
  UMP => Uridine. UMP + H2O <=> Uridine + Orthophosphate (R00963, EC 3.1.3.5). Catalysed by 5'/3'-nucleotidase: surE.
  CMP => Cytidine. CMP + H2O <=> Cytidine + Orthophosphate (R00511, EC 3.1.3.5). Catalysed by 5'/3'-nucleotidase: surE.
  CMP <=> CDP. ATP + CMP <=> ADP + CDP (R00512, EC 2.7.4.25). Catalysed by CMP/dCMP kinase: cmk (LVW35_07975).
  dUMP => dUDP. ATP + dUMP <=> ADP + dUDP (R02098, EC 2.7.4.9). Catalysed by dTMP kinase: tmk.
  dUMP => Deoxyuridine. dUMP + H2O <=> Deoxyuridine + Orthophosphate (R02102, EC 3.1.3.5). Catalysed by 5'/3'-nucleotidase: surE.
  dCMP => Deoxycytidine. dCMP + H2O <=> Deoxycytidine + Orthophosphate (R01664, EC 3.1.3.5). Catalysed by 5'/3'-nucleotidase: surE.
  dCMP <=> dCDP. ATP + dCMP <=> ADP + dCDP (R01665, EC 2.7.4.25). Catalysed by CMP/dCMP kinase: cmk.
  dCTP => dUTP. dCTP + H2O <=> dUTP + Ammonia (R02325, EC 3.5.4.13). Catalysed by dCTP deaminase: dcd (LVW35_06310).
  dTMP => Thymidine. dTMP + H2O <=> Thymidine + Orthophosphate (R01569, EC 3.1.3.5). Catalysed by 5'/3'-nucleotidase: surE.
  dTTP => dTMP. dTTP + H2O <=> dTMP + Diphosphate (R11323, EC 3.6.1.9). Catalysed by nucleoside triphosphate diphosphatase: mazG (LVW35_20770).
  Xanthosine 5'-phosphate => Xanthosine. Xanthosine 5'-phosphate + H2O <=> Xanthosine + Orthophosphate (R02719, EC 3.1.3.5). Catalysed by 5'/3'-nucleotidase: surE.
  ATP => AMP. ATP + H2O <=> AMP + Diphosphate (R00087, EC 3.6.1.9). Catalysed by nucleoside triphosphate diphosphatase: mazG.
  GTP => GMP. GTP + H2O <=> GMP + Diphosphate (R00426, EC 3.6.1.9). Catalysed by nucleoside triphosphate diphosphatase: mazG.
  UTP => UMP. UTP + H2O <=> UMP + Diphosphate (R00662, EC 3.6.1.9). Catalysed by nucleoside triphosphate diphosphatase: mazG.
  CTP => CMP. CTP + H2O <=> CMP + Diphosphate (R00515, EC 3.6.1.9). Catalysed by nucleoside triphosphate diphosphatase: mazG.
  dIDP <=> dITP. ATP + dIDP <=> ADP + dITP (R03530, EC 2.7.4.6). Catalysed by nucleoside-diphosphate kinase: ndk.
  2'-Deoxyinosine 5'-phosphate => Deoxyinosine. 2'-Deoxyinosine 5'-phosphate + H2O <=> Deoxyinosine + Orthophosphate (R12958, EC 3.1.3.5). Catalysed by 5'/3'-nucleotidase: surE.
  IDP <=> ITP. ATP + IDP <=> ADP + ITP (R00722, EC 2.7.4.6). Catalysed by nucleoside-diphosphate kinase: ndk.
  dAMP => Deoxyadenosine. dAMP + H2O <=> Deoxyadenosine + Orthophosphate (R02088, EC 3.1.3.5). Catalysed by 5'/3'-nucleotidase: surE.

## Modules complete in this genome
  Adenine ribonucleotide biosynthesis, IMP => ADP,ATP (M00049)
  Pyrimidine ribonucleotide biosynthesis, UMP => UDP/UTP,CDP/CTP (M00052)
